AGORA2 Salmonella enterica subsp enterica serovar Enteritidis str SE8a: Histidine metabolism
Organism: Salmonella enterica subsp enterica serovar Enteritidis str SE8a
19 reactions and 27 genes.

- ATP + 5-Phospho-alpha-D-ribose 1-diphosphate → Diphosphate + 1-(5-Phosphoribosyl)-ATP in the cytosol. ATP phosphoribosyltransferase (EC 2.4.2.17), encoded by 696870.3.4441_1.peg. MetaNetX MNXR68424.
- Water + 1-(5-Phosphoribosyl)-ATP → proton + Diphosphate + 1-(5-Phosphoribosyl)-AMP in the cytosol. phosphoribosyl-ATP pyrophosphatase (EC 3.6.1.31), encoded by 696870.3.4434_5_4.peg. MetaNetX MNXR4426.
- Water + 1-(5-Phosphoribosyl)-AMP → 1-(5-Phosphoribosyl)-5-[(5-phosphoribosylamino)methylideneamino]imidazole-4-carboxamide in the cytosol. phosphoribosyl-AMP cyclohydrolase (EC 3.5.4.19), encoded by 696870.3.4434_5_4.peg. MetaNetX MNXR4424.
- 1-(5-Phosphoribosyl)-5-[(5-phosphoribosylamino)methylideneamino]imidazole-4-carboxamide ⇌ 5-[(5-phospho-1-deoxyribulos-1-ylamino)methylideneamino]-1-(5-phosphoribosyl)imidazole-4-carboxamide in the cytosol. 1-(5-phosphoribosyl)-5-[(5-phosphoribosylamino)methylideneamino)imidazole-4-carboxamide isomerase (EC 5.3.1.16), encoded by 696870.3.4436_6.peg. MetaNetX MNXR4439.
- L-glutamine + 5-[(5-phospho-1-deoxyribulos-1-ylamino)methylideneamino]-1-(5-phosphoribosyl)imidazole-4-carboxamide → 5-Amino-1-(5-Phospho-D-ribosyl)imidazole-4-carboxamide + D-erythro-1-(Imidazol-4-yl)glycerol 3-phosphate + L-glutamate + proton in the cytosol. Imidazole-glycerol-3-phosphate synthase (EC 2.4.2.-), encoded by 696870.3.4437_7.peg. MetaNetX MNXR31741.
- D-erythro-1-(Imidazol-4-yl)glycerol 3-phosphate → Water + 3-(Imidazol-4-yl)-2-oxopropyl phosphate in the cytosol. imidazoleglycerol-phosphate dehydratase (EC 4.2.1.19), encoded by 696870.3.4438_11_8.peg. MetaNetX MNXR3090.
- 2-Oxoglutarate + L-Histidinol phosphate ⇌ L-glutamate + 3-(Imidazol-4-yl)-2-oxopropyl phosphate in the cytosol. Histidinol-phosphate aminotransferase (EC 2.6.1.9), encoded by 696870.3.4439_9.peg. MetaNetX MNXR31722.
- Water + L-Histidinol phosphate → L-Histidinol + hydrogenphosphate in the cytosol. histidinol-phosphatase (EC 3.1.3.15), encoded by 696870.3.4438_11_8.peg. MetaNetX MNXR2969.
- Water + L-Histidinol + 2 Nicotinamide adenine dinucleotide → 3 proton + L-histidine + 2 Nicotinamide adenine dinucleotide - reduced in the cytosol. histidinol dehydrogenase (EC 1.1.1.23), encoded by 696870.3.4440_15.peg. MetaNetX MNXR2968.
- L-histidine → Ammonium + Urocanate in the cytosol. Histidase (EC 4.3.1.3), encoded by SEE8A_RS38875 or WP_001676817.1. MetaNetX MNXR83116.
- Water + Urocanate → 4-Imidazolone-5-propanoate in the cytosol. Urocanase (EC 4.2.1.49), encoded by WP_001115195.1 or SEE8A_RS38870. KEGG R02914; MetaNetX MNXR105150.
- 4-Imidazolone-5-propanoate + Water → N-Formimidoyl-L-glutamate + proton in the cytosol. Imidazolonepropionase (EC 3.5.2.7), encoded by SEE8A_RS38860 or WP_001249485.1. Rhea 23663; KEGG R02288; MetaNetX MNXR100896.
- N-Formimidoyl-L-glutamate + Water + proton → Formamide + L-glutamate in the cytosol. formimidoylglutamase (EC 3.5.3.8), encoded by SEE8A_RS40710. MetaNetX MNXR33152.
- proton + L-histidine → Carbon dioxide + Histamine in the cytosol. Histidine Decarboxylase (EC 4.1.1.22, 4.1.1.28), encoded by WP_001005548.1 or SEE8A_RS34590. Rhea 20843; KEGG R01167; MetaNetX MNXR100581.
- L-Histidinol + Nicotinamide adenine dinucleotide ⇌ proton + L-Histidinal + Nicotinamide adenine dinucleotide - reduced in the cytosol. L-histidinol:NAD+ oxidoreductase, encoded by (SEE8A_RS45425 or WP_000009620.1) or (WP_000009620.1 or SEE8A_RS45425). MetaNetX MNXR58251.
- Water + L-Histidinal + Nicotinamide adenine dinucleotide → 2 proton + L-histidine + Nicotinamide adenine dinucleotide - reduced in the cytosol. L-histidinal:NAD+ oxidoreductase, encoded by (SEE8A_RS45425 or WP_000009620.1) or (SEE8A_RS45425 or WP_000009620.1). MetaNetX MNXR59227.
- Water + imidazole-4-acetaldehyde + Nicotinamide adenine dinucleotide → 2 proton + imidazol-4-ylacetate + Nicotinamide adenine dinucleotide - reduced in the cytosol. Imidazole Acetaldeyde Dehydrogenase (EC 1.2.1.3), encoded by WP_000183988.1 or WP_001286397.1 or SEE8A_RS37175 or WP_000153505.1 or WP_001097684.1. Rhea 31062; KEGG R04065; MetaNetX MNXR95745.
- Water + Indole-3-acetamide → indole-3-acetate + Ammonium in the cytosol. iad[c] amidohydrolase (EC 3.5.1.4), encoded by SEE8A_RS27615 or SEE8A_RS35220. MetaNetX MNXR81679.
- Water + N-Formyl-L-aspartate ⇌ L-aspartate + Formate in the cytosol. N-Formyl-L-aspartate amidohydrolase, encoded by SEE8A_RS44185 or WP_000106464.1.

Genes: 696870.3.4441_1.peg, SEE8A_RS40710, SEE8A_RS38875, WP_001676817.1, WP_001005548.1, SEE8A_RS34590, 696870.3.4440_15.peg, SEE8A_RS45425, WP_000009620.1, 696870.3.4438_11_8.peg, 696870.3.4439_9.peg, 696870.3.4437_7.peg, WP_000183988.1, WP_001286397.1, SEE8A_RS37175, WP_000153505.1, WP_001097684.1, SEE8A_RS27615, SEE8A_RS35220, SEE8A_RS38860, WP_001249485.1, SEE8A_RS44185, WP_000106464.1, 696870.3.4434_5_4.peg, 696870.3.4436_6.peg, WP_001115195.1, SEE8A_RS38870